Cardiolipin Biosynthesis CL(12:0/14:1(11Z)/15:1(9Z)/25:1(9Z)) (PW006412)

Organism: Saccharomyces cerevisiae S288C
Source: YMDB

Proteins:
Probable 1-acyl-sn-glycerol-3-phosphate acyltransferase (SLC1, YDL052C, P33333); Glycerol-3-phosphate O-acyltransferase 1 (GPT1, YBL011W, P32784); Glycerol-3-phosphate O-acyltransferase 2 (GPT2, YKR067W, P36148); Lysophospholipid acyltransferase (ALE1, YOR175C, Q08548); CDP-diacylglycerol--glycerol-3-phosphate 3-phosphatidyltransferase (PGS1, YCL004W, P25578); Phosphatidate cytidylyltransferase (CDS1, YBR029C, P38221); Cardiolipin synthase (CRD1, YDL142C, Q07560); Lipase 5 (TGL5, YOR081C, Q12043); Lipase 4 (TGL4, YKR089C, P36165); Phosphatidylglycerophosphatase GEP4, mitochondrial (GEP4, YHR100C, P38812); Taz1p (N1NWI7); Cld1p (N1P9W4); Mitochondrial distribution and morphology protein 35 (MDM35, YKL053C-A, O60200); Mitochondrial distribution and morphology protein 10 (MDM10, YAL010C, P18409); Maintenance of mitochondrial morphology protein 1 (MMM1, YLL006W, P41800); Mitochondrial distribution and morphology protein 34 (MDM34, YGL219C, P53083); Phosphatidate cytidylyltransferase, mitochondrial (TAM41, YGR046W, P53230); Protein UPS1, mitochondrial (UPS1, YLR193C, Q05776); Lysophosphatidic acid:oleoyl-CoA acyltransferase 1 (LOA1, YPR139C, Q06508); Mitochondrial distribution and morphology protein 12 (MDM12, YOL009C, Q92328)

Metabolites:
Coenzyme A; Glycerol 3-phosphate; Pyrophosphate; LPA(16:0/0:0); Cytidine triphosphate; Palmityl-CoA; Dihydroxyacetone phosphate; Cytidine monophosphate; NADPH; NADP; hexadec-2-enoyl-CoA; palmitoyl-CoA; hydron; water; phosphate; PA(16:0/16:1(9Z)); CL(12:0/14:1(11Z)/15:1(9Z)/25:1(9Z)); 1-MLCL(0:0/16:0/16:0/16:0); 2-MLCL(16:0/16:0/16:0/0:0); CDP-DG(12:0/14:1(11Z)); CDP-DG(15:1(9Z)/25:1(9Z)); PA(12:0/14:1(11Z)); PGP(16:0/16:0); PG(16:0/16:0); Glycerone phosphate

Reactions of these enzymes among the pathway's metabolites:
1. PA(12:0/14:1(11Z)) + Hydrogen Ion + Cytidine triphosphate => Pyrophosphate + CDP-DG(12:0/14:1(11Z)); enzyme: Phosphatidate cytidylyltransferase (CDS1), Phosphatidate cytidylyltransferase, mitochondrial (TAM41)
2. CDP-DG(12:0/14:1(11Z)) + Glycerol 3-phosphate => PGP(16:0/16:0) + Hydrogen Ion + Cytidine monophosphate; enzyme: CDP-diacylglycerol--glycerol-3-phosphate 3-phosphatidyltransferase (PGS1)
3. PGP(16:0/16:0) + water => phosphate + PG(16:0/16:0); enzyme: Phosphatidylglycerophosphatase GEP4, mitochondrial (GEP4)
4. PG(16:0/16:0) + CDP-DG(15:1(9Z)/25:1(9Z)) => Cytidine monophosphate + Hydrogen Ion + CL(12:0/14:1(11Z)/15:1(9Z)/25:1(9Z)); enzyme: Cardiolipin synthase (CRD1)
5. CL(12:0/14:1(11Z)/15:1(9Z)/25:1(9Z)) => 1-MLCL(0:0/16:0/16:0/16:0); enzyme: Cld1p (N1P9W4)
6. 2-MLCL(16:0/16:0/16:0/0:0) => CL(12:0/14:1(11Z)/15:1(9Z)/25:1(9Z)); enzyme: Taz1p (N1NWI7)